One subsystem of Gut microbiome atlas model msp_0581, a genome-scale metabolic model of Firmicutes bacterium CAG:212 / [Clostridium] sp. 2789STDY5834871 (metagenomic species pangenome msp_0581): 20 reactions.
The model file names no subsystems; reactions are grouped by the subsystem or pathway that their identifiers have in BiGG, VMH, KEGG or MetaCyc, so a group may be only a fragment of its pathway.

1. alpha,alpha-Trehalose glucohydrolase, EC 3.2.1.28
   H2O + TRHL => 2 D-Glucose  (cytosol)

2. Cellobiose:orthophosphate alpha-D-glucosyltransferase, EC 2.4.1.20
   Phosphate + H+ + CELB <=> D-Glucose + Glucose-1-phosphate  (cytosol)

3. Amylomaltase (maltotriose), EC 2.4.1.25
   Maltose + Amylotriose <=> D-Glucose + Maltotetraose  (cytosol)

4. Amylomaltase (maltotetraose), EC 2.4.1.25
   Maltose + Maltotetraose <=> D-Glucose + Maltopentaose  (cytosol)

5. Amylomaltase (maltopentaose), EC 2.4.1.25
   Maltose + Maltopentaose <=> D-Glucose + Maltohexaose  (cytosol)

6. ATP:alpha-D-glucose-1-phosphate adenyltransferase, EC 2.7.7.27
   ATP + Glucose-1-phosphate <=> PPi + ADPglucose  (cytosol)

7. 1,4-alpha-D-Glucan:orthophosphate alpha-D-glucosyltransferase, EC 2.4.1.1
   Phosphate + H+ + Starch <=> Glucose-1-phosphate + Amylose  (cytosol)

8. beta-D-Glucoside glucohydrolase, EC 3.2.1.21
   H2O + CELB => 2 beta-D-Glucose  (cytosol)

9. 1,4-beta-D-Glucan glucohydrolase, EC 3.2.1.74, 3.2.1.21
   H2O + CELB => 2 D-Glucose  (cytosol)

10. UDP-D-glucuronate carboxy-lyase, EC 4.1.1.35
   H+ + UDPglucuronate <=> CO2 + UDP-xylose  (cytosol)

11. UDPglucuronate 4-epimerase, EC 5.1.3.6
   UDPglucuronate <=> UDPgalacturonate  (cytosol)

12. beta-D-Glucose 1-phosphate 1,6-phosphomutase, EC 5.4.2.6
   beta-D-Glucose 1-phosphate <=> beta-D-Glucose 6-phosphate  (cytosol)

13. Protein-N(pai)-phosphohistidine:sugar N(pai)-phosphotransferase, EC 2.7.1.69
   H+ + Sucrose + Protein N-pros-phosphohistidine => 6-Phosphosucrose + Protein histidine  (cytosol)

14. Sucrose 6-phosphate fructohydrolase, EC 3.2.1.26
   H2O + 6-Phosphosucrose => D-glucose-6-phosphate + D-Fructose  (cytosol)

15. Cyclomaltodextrin dextrin-hydrolase (decyclizing), EC 3.2.1.54
   H2O + Cyclomaltodextrin => Maltodextrin  (cytosol)

16. D-Glucoside glucohydrolase, EC 3.2.1.21
   H2O + D-Glucoside => D-Glucose + ROH  (cytosol)

17. rxn11965, EC 2.7.1.69
   H+ + TRHL + Protein N-pros-phosphohistidine => Trehalose 6-phosphate + Protein histidine  (cytosol)

18. 1,4-alpha-D-Glucan maltohydrolase, EC 3.2.1.2
   Starch => 4 D-Glucose + Maltose  (cytosol)

19. alpha-D-Glucoside glucohydrolase, EC 3.2.1.20
   H2O + Maltose => 2 D-Glucose  (cytosol)

20. Protein-N(pai)-phosphohistidine:sugar N(pai)-phosphotransferase, EC 2.7.1.69
   H+ + Maltose + Protein N-pros-phosphohistidine => maltose-6-phosphate + Protein histidine  (cytosol)

Subsystem: Starch and sucrose metabolism